Staphylococcus_aureus_subsp._aureus_COL_SEED_model (yw595/SEED): Sialic Acid Metabolism
Organism: Staphylococcus aureus subsp. aureus COL
6 reactions and 7 genes.

reaction | equation | compartment | EC | gene rule | PMID
rxn03638: Acetyl-CoA:D-glucosamine-1-phosphate N-acetyltransferase | Acetyl-CoA + D-Glucosamine1-phosphate -> CoA + H+ + N-Acetyl-D-glucosamine1-phosphate | cytosol | 2.3.1.4 | peg.998 | -
rxn00293: UTP:N-acetyl-alpha-D-glucosamine-1-phosphate uridylyltransferase | UTP + N-Acetyl-D-glucosamine1-phosphate <-> PPi + UDP-N-acetylglucosamine | cytosol | 2.7.7.23 | (peg.2190) or (peg.998) | -
rxn00297: UDP-N-acetyl-D-glucosamine 2-epimerase | UDP-N-acetylglucosamine <-> UDP-N-acetyl-D-mannosamine | cytosol | 5.1.3.14 | peg.2109 | -
rxn01506: N-Acetyl-D-glucosamine 6-phosphate 2-epimerase | N-Acetyl-D-glucosamine 6-phosphate <-> N-Acetylmannosamine 6-phosphate | cytosol | 5.1.3.9 | peg.774 | -
rxn01322: N-Acetylneuraminate pyruvate-lyase | Neu5Ac <-> Pyruvate + N-Acetyl-D-mannosamine | cytosol | 2.7.1.59, 4.1.3.3, 4.2.1.66 | peg.771 | -
rxn01485: D-Glucosamine 1-phosphate 1,6-phosphomutase | D-Glucosamine1-phosphate <-> D-Glucosamine phosphate | cytosol | 5.4.2.2 | (peg.2155) or (peg.2551) | -

Genes: peg.998, peg.774, peg.2109, peg.2190, peg.771, peg.2155, peg.2551